Clostridium beijerinckii NCIMB 8052 (jmcamza/biotech-strains-gems): Transport
Organism: Clostridium beijerinckii NCIMB 8052
104 reactions and 147 genes.
The model file names no subsystems; reactions are grouped by the subsystem or pathway that their identifiers have in BiGG, VMH, KEGG or MetaCyc, so a group may be only a fragment of its pathway.

reaction | equation | compartment | EC | gene rule | PMID
2  hydroxymethyl phenol transport inout via proton symport | H+ [extracellular space] + 2 Hydroxymethyl phenol [extracellular space] <=> H+ [cytosol] + 2 Hydroxymethyl phenol [cytosol] | several | - | - | -
2 Phosphoglycolate transport inout via proton symport | H+ [extracellular space] + 2-Phosphoglycolate [extracellular space] <=> 2-Phosphoglycolate [cytosol] + H+ [cytosol] | several | - | - | -
3  AMP transport inout via proton symport | 3'-AMP [extracellular space] + H+ [extracellular space] <=> H+ [cytosol] + 3'-AMP [cytosol] | several | - | - | -
3  CMP transport in via proton symport | 3'-cmp [extracellular space] + H+ [extracellular space] <=> H+ [cytosol] + 3'-cmp [cytosol] | several | - | - | -
Guanosine 3  phsophate transport inout via proton symport | 3'-GMP [extracellular space] + H+ [extracellular space] <=> H+ [cytosol] + 3'-GMP [cytosol] | several | - | - | -
3  UMP transport in via proton symport | 3'-UMP [extracellular space] + H+ [extracellular space] <=> H+ [cytosol] + 3'-UMP [cytosol] | several | - | - | -
5 Methylthio D ribose transport inout via proton symport | 5-Methylthio-D-ribose [extracellular space] + H+ [extracellular space] <=> 5-Methylthio-D-ribose [cytosol] + H+ [cytosol] | several | - | - | -
L arabinitol transport via passive diffusion | L Arabinitol [extracellular space] <=> L Arabinitol [cytosol] | several | - | - | -
L-alanine transport via ABC system | ATP [cytosol] + H2O [cytosol] + L-Alanine [extracellular space] => ADP [cytosol] + L-Alanine [cytosol] + H+ [cytosol] + Phosphate [cytosol] | several | - | KDJ94_RS09380 [WP_011969087_1] and KDJ94_RS09385 [WP_011969088_1] and KDJ94_RS09390 [WP_011969089_1] and KDJ94_RS09395 [WP_011969090_1] and KDJ94_RS09400 [WP_011969091_1] | -
L-arabinose transport via ABC system | ATP [cytosol] + H2O [cytosol] + L-Arabinose [extracellular space] => ADP [cytosol] + L-Arabinose [cytosol] + H+ [cytosol] + Phosphate [cytosol] | several | 3.6.3.17 | KDJ94_RS06570 [WP_011968565_1] or (KDJ94_RS12500 [WP_012058573_1] and KDJ94_RS12505 [WP_012058574_1] and KDJ94_RS12510 [WP_012058575_1]) | -
L-arabinose transport via proton symport | L-Arabinose [extracellular space] + H+ [extracellular space] <=> L-Arabinose [cytosol] + H+ [cytosol] | several | - | WP_012059929.1 | -
Arbutin transport via PEPPyr PTS | Phosphoenolpyruvate [cytosol] + Arbutin [extracellular space] => Arbutin 6-phosphate [cytosol] + Pyruvate [cytosol] | several | - | ptsP [WP_011967548_1] and KDJ94_RS06520 [WP_011968555_1] and KDJ94_RS14965 [WP_012059036_1] | -
L aspartate reversible transport via proton symport | L-Aspartate [extracellular space] + H+ [extracellular space] <=> L-Aspartate [cytosol] + H+ [cytosol] | several | - | KDJ94_RS06975 [WP_011968643_1] | -
Beta Alanine transport in via proton symport | Beta-Alanine [extracellular space] + H+ [extracellular space] => Beta-Alanine [cytosol] + H+ [cytosol] | several | - | KDJ94_RS23685 [WP_012060683_1] | -
Calcium efflux  via ABC system | ATP [cytosol] + Calcium [cytosol] + H2O [cytosol] => ADP [cytosol] + H+ [cytosol] + Phosphate [cytosol] + Calcium [extracellular space] | several | 3.6.3, 3.6.3.8 | KDJ94_RS22240 [WP_038457929_1] | -
Calcium transport inout via proton antiporter | Calcium [cytosol] + H+ [extracellular space] <=> H+ [cytosol] + Calcium [extracellular space] | several | - | cax [WP_012058130_1] | -
Cadmium transport out via ABC system | ATP [cytosol] + Cadmium [cytosol] + H2O [cytosol] => ADP [cytosol] + H+ [cytosol] + Phosphate [cytosol] + Cadmium [extracellular space] | several | 3.6.3.46 | KDJ94_RS07715 [WP_011968781_1] or KDJ94_RS16170 [WP_012059255_1] | -
Cellobiose transport via PEP:Pyr PTS | Phosphoenolpyruvate [cytosol] + Cellobiose [extracellular space] => Pyruvate [periplasm] + 6pgg c [cytosol] | several | - | KDJ94_RS20000 [WP_012059977_1] or (KDJ94_RS02205 [WP_011967729_1] and KDJ94_RS20005 [WP_012059978_1]) | -
Choline transport via ABC system | ATP [cytosol] + H2O [cytosol] + Choline [extracellular space] => ADP [cytosol] + Choline [cytosol] + H+ [cytosol] + Phosphate [cytosol] | several | - | KDJ94_RS15145 [WP_012059071_1] and KDJ94_RS18620 [WP_012059712_1] | -
Citrate transport in via Ni complex | Citrate [extracellular space] + H+ [extracellular space] + Nickel [extracellular space] => Citrate [cytosol] + H+ [cytosol] + Nickel [cytosol] | several | - | - | -
Cobalt transport via ABC system | ATP [cytosol] + H2O [cytosol] + Co2+ [extracellular space] => ADP [cytosol] + Co2+ [cytosol] + H+ [cytosol] + Phosphate [cytosol] | several | - | (KDJ94_RS01075 [WP_011967535_1] and KDJ94_RS01080 [WP_011967536_1] and KDJ94_RS01085 [WP_011967537_1]) or (KDJ94_RS19470 [WP_012059874_1] and KDJ94_RS19480 [WP_012059876_1] and WP_012059877.1) | -
L-carnitine transport via ABC system | ATP [cytosol] + H2O [cytosol] + L-Carnitine [extracellular space] => ADP [cytosol] + L-Carnitine [cytosol] + H+ [cytosol] + Phosphate [cytosol] | several | - | KDJ94_RS15145 [WP_012059071_1] and KDJ94_RS18620 [WP_012059712_1] | -
Chromate transport out via proton antiport | H+ [extracellular space] + Chromate [cytosol] => H+ [cytosol] + Chromate [extracellular space] | several | - | - | -
Copper export via ATPase | ATP [cytosol] + Cu2+ [cytosol] + H2O [cytosol] => ADP [cytosol] + H+ [cytosol] + Phosphate [cytosol] + Cu2+ [extracellular space] | several | 3.6.3.4 | KDJ94_RS25075 [WP_012060954_1] | -
D-alanine transport via proton symport | D-Alanine [extracellular space] + H+ [extracellular space] <=> D-Alanine [cytosol] + H+ [cytosol] | several | - | KDJ94_RS20860 [WP_012060130_1] | -
Dextrin transport in via proton symport | H+ [extracellular space] + Dextrin [extracellular space] => H+ [cytosol] + Dextrin [cytosol] | several | - | - | -
Dipeptide transport via ABC system  cgly | ATP [cytosol] + H2O [cytosol] + Cys-Gly [extracellular space] => ADP [cytosol] + Cys-Gly [cytosol] + H+ [cytosol] + Phosphate [cytosol] | several | - | KDJ94_RS25805 [WP_012061078_1] and KDJ94_RS25815 [WP_012061080_1] and KDJ94_RS25820 [WP_012061081_1] and KDJ94_RS25825 [WP_012061082_1] | -
D-serine transport via proton symport | H+ [extracellular space] + D-Serine [extracellular space] <=> H+ [cytosol] + D-Serine [cytosol] | several | - | KDJ94_RS20860 [WP_012060130_1] | -
Iron (II) transport via ABC system | ATP [cytosol] + H2O [cytosol] + Fe2+ [extracellular space] => ADP [cytosol] + Fe2+ [cytosol] + H+ [cytosol] + Phosphate [cytosol] | several | - | ychF [WP_011968337_1] or feoB [WP_012060353_1] or (KDJ94_RS13395 [WP_012058745_1] and feoB [WP_012058746_1]) or (feoB [WP_012060353_1] and KDJ94_RS22005 [WP_012060354_1]) | -
Folate transport via proton simport | H+ [extracellular space] + Folate [extracellular space] <=> H+ [cytosol] + Folate [cytosol] | several | - | - | -
D-fructose transport via PEP:Pyr PTS | Phosphoenolpyruvate [cytosol] + D-Fructose [extracellular space] => D-Fructose 1-phosphate [cytosol] + Pyruvate [cytosol] | several | - | KDJ94_RS09780 [WP_011969167_1] or (ptsP [WP_011967548_1] and KDJ94_RS06520 [WP_011968555_1] and KDJ94_RS09780 [WP_011969167_1]) or (ptsP [WP_011967548_1] and KDJ94_RS05200 [WP_011968299_1] and KDJ94_RS06520 [WP_011968555_1] and KDJ94_RS11655 [WP_012058425_1] and KDJ94_RS20320 [WP_012060033_1] and KDJ94_RS20325 [WP_012060034_1]) | -
Fumarate reversible transport via symport | Fumarate [extracellular space] + H+ [extracellular space] <=> Fumarate [cytosol] + H+ [cytosol] | several | - | KDJ94_RS06975 [WP_011968643_1] | -
D-galactose transport via ABC system | ATP [cytosol] + H2O [cytosol] + D-Galactose [extracellular space] => ADP [cytosol] + D-Galactose [cytosol] + H+ [cytosol] + Phosphate [cytosol] | several | 3.6.3.17 | KDJ94_RS23220 [WP_012060590_1] or (KDJ94_RS23215 [WP_012060589_1] and KDJ94_RS23220 [WP_012060590_1] and mglC [WP_038457978_1]) | -
D-galactonate transport via proton symport, reversible | D-Galactonate [extracellular space] + H+ [extracellular space] <=> D-Galactonate [cytosol] + H+ [cytosol] | several | - | KDJ94_RS23690 [WP_012060684_1] | -
Galactitol transport via PEP:Pyr PTS | Phosphoenolpyruvate [cytosol] + Galactitol [extracellular space] => Galactitol 1-phosphate [cytosol] + Pyruvate [cytosol] | several | - | KDJ94_RS01275 [WP_011967574_1] and KDJ94_RS03070 [WP_011967890_1] and KDJ94_RS13220 [WP_012058711_1] | -
D-galacturonate transport via proton symport, reversible | D-Galacturonate [extracellular space] + H+ [extracellular space] <=> D-Galacturonate [cytosol] + H+ [cytosol] | several | - | KDJ94_RS10180 [WP_012058154_1] | -
D-gluconate transport via proton symport, reversible | D-Gluconate [extracellular space] + H+ [extracellular space] <=> D-Gluconate [cytosol] + H+ [cytosol] | several | - | KDJ94_RS23445 [WP_012060636_1] | -
D-glucose transport via PEP:Pyr PTS | Phosphoenolpyruvate [cytosol] + D-Glucose [extracellular space] => D-Glucose 6-phosphate [cytosol] + Pyruvate [cytosol] | several | - | (KDJ94_RS04140 [WP_011968095_1] and KDJ94_RS26090 [WP_012061132_1]) or (ptsP [WP_011967548_1] and KDJ94_RS04140 [WP_011968095_1] and KDJ94_RS06520 [WP_011968555_1]) | -
D-glucuronate transport via proton symport, reversible | D-Glucuronate [extracellular space] + H+ [extracellular space] <=> D-Glucuronate [cytosol] + H+ [cytosol] | several | - | KDJ94_RS10180 [WP_012058154_1] | -
L-glutamine transport via ABC system | ATP [cytosol] + H2O [cytosol] + L-Glutamine [extracellular space] => ADP [cytosol] + L-Glutamine [cytosol] + H+ [cytosol] + Phosphate [cytosol] | several | 3.6.3.21 | (KDJ94_RS05675 [WP_011968393_1] and KDJ94_RS12685 [WP_012058608_1] and KDJ94_RS22795 [WP_012060507_1]) or (KDJ94_RS05680 [WP_011968394_1] and KDJ94_RS12680 [WP_023976727_1] and KDJ94_RS12675 [WP_038457543_1]) or (KDJ94_RS21875 [WP_012060328_1] and KDJ94_RS21880 [WP_012060329_1] and KDJ94_RS21885 [WP_012060330_1]) or (KDJ94_RS13275 [WP_012058721_1] and KDJ94_RS13280 [WP_012058722_1] and KDJ94_RS13285 [WP_012058723_1] and KDJ94_RS13290 [WP_012058724_1]) | -
L-glutamate transport via ABC system | ATP [cytosol] + H2O [cytosol] + L-Glutamate [extracellular space] => ADP [cytosol] + L-Glutamate [cytosol] + H+ [cytosol] + Phosphate [cytosol] | several | 3.6.3.21 | KDJ94_RS24965 [WP_012060932_1] and KDJ94_RS24970 [WP_012060933_1] | -
L glutamate transport via proton symport  reversible | L-Glutamate [extracellular space] + H+ [extracellular space] <=> L-Glutamate [cytosol] + H+ [cytosol] | several | - | KDJ94_RS06975 [WP_011968643_1] or KDJ94_RS08130 [WP_011968852_1] | -
Glucan transport via ATP transporter | ATP [cytosol] + H2O [cytosol] + Beta-1,3/1,4-glucan (Barley, n=6, Glc beta1->3,4 Glc) [extracellular space] => ADP [cytosol] + H+ [cytosol] + Phosphate [cytosol] + Beta-1,3/1,4-glucan (Barley, n=6, Glc beta1->3,4 Glc) [cytosol] | several | - | - | -
Glucan transport via ATP transporter | ATP [cytosol] + H2O [cytosol] + Beta-1,3/1,4-glucan (Barley, n=4, Glc beta1->3,4 Glc) [extracellular space] => ADP [cytosol] + H+ [cytosol] + Phosphate [cytosol] + Beta-1,3/1,4-glucan (Barley, n=4, Glc beta1->3,4 Glc) [cytosol] | several | - | - | -
Na+/glutamate symport | L-Glutamate [extracellular space] + Sodium [extracellular space] => L-Glutamate [cytosol] + Sodium [cytosol] | several | - | KDJ94_RS08130 [WP_011968852_1] or KDJ94_RS22765 [WP_012060501_1] | -
Glycine betaine transport via ABC system | ATP [cytosol] + H2O [cytosol] + Glycine betaine [extracellular space] => ADP [cytosol] + Glycine betaine [cytosol] + H+ [cytosol] + Phosphate [cytosol] | several | - | KDJ94_RS15145 [WP_012059071_1] and KDJ94_RS18620 [WP_012059712_1] | -
Glycine betaine transport via proton symport, reversible | Glycine betaine [extracellular space] + H+ [extracellular space] <=> Glycine betaine [cytosol] + H+ [cytosol] | several | - | - | -
Glycerol transport via uniport (facilitated diffusion) | Glycerol [extracellular space] => Glycerol [cytosol] | several | - | KDJ94_RS23600 [WP_012060667_1] | -
L histidine reversible transport via proton symport | H+ [extracellular space] + L-Histidine [extracellular space] <=> H+ [cytosol] + L-Histidine [cytosol] | several | - | KDJ94_RS23685 [WP_012060683_1] | -
Hydroquinone transport inout via proton symport | H+ [extracellular space] + Hydroquinone [extracellular space] <=> H+ [cytosol] + Hydroquinone [cytosol] | several | - | - | -
L-isoleucine transport via ABC system | ATP [cytosol] + H2O [cytosol] + L-Isoleucine [extracellular space] => ADP [cytosol] + H+ [cytosol] + L-Isoleucine [cytosol] + Phosphate [cytosol] | several | - | KDJ94_RS09380 [WP_011969087_1] and KDJ94_RS09385 [WP_011969088_1] and KDJ94_RS09390 [WP_011969089_1] and KDJ94_RS09395 [WP_011969090_1] and KDJ94_RS09400 [WP_011969091_1] | -
L isoleucine reversible transport via proton symport | H+ [extracellular space] + L-Isoleucine [extracellular space] <=> H+ [cytosol] + L-Isoleucine [cytosol] | several | - | brnQ [WP_011968804_1] | -
Inositol transport in via proton symport | H+ [extracellular space] + Myo-Inositol [extracellular space] <=> H+ [cytosol] + Myo-Inositol [cytosol] | several | - | KDJ94_RS23775 [WP_012060701_1] | -
Lactose transport via ABC system (import) | ATP [cytosol] + H2O [cytosol] + Lactose [extracellular space] => ADP [cytosol] + H+ [cytosol] + Lactose [cytosol] + Phosphate [cytosol] | several | - | KDJ94_RS15260 [WP_012059092_1] and WP_012060600.1 and KDJ94_RS23275 [WP_012060601_1] | -
L-leucine transport via ABC system | ATP [cytosol] + H2O [cytosol] + L-Leucine [extracellular space] => ADP [cytosol] + H+ [cytosol] + L-Leucine [cytosol] + Phosphate [cytosol] | several | - | KDJ94_RS09380 [WP_011969087_1] and KDJ94_RS09385 [WP_011969088_1] and KDJ94_RS09390 [WP_011969089_1] and KDJ94_RS09395 [WP_011969090_1] and KDJ94_RS09400 [WP_011969091_1] | -
L leucine reversible transport via proton symport | H+ [extracellular space] + L-Leucine [extracellular space] <=> H+ [cytosol] + L-Leucine [cytosol] | several | - | brnQ [WP_011968804_1] | -
L LACt3 | L-Lactate [cytosol] + H+ [extracellular space] => H+ [cytosol] + L-Lactate [extracellular space] | several | - | KDJ94_RS10360 [WP_012058185_1] | -
Laminoribiose transport via ABC-transporter | ATP [cytosol] + H2O [cytosol] + Laminaribiose [extracellular space] => ADP [cytosol] + H+ [cytosol] + Phosphate [cytosol] + Laminaribiose [cytosol] | several | - | - | -
L malate reversible transport via proton symport | H+ [extracellular space] + L-Malate [extracellular space] <=> H+ [cytosol] + L-Malate [cytosol] | several | - | KDJ94_RS06975 [WP_011968643_1] | -
Maltose transport via ABC system | ATP [cytosol] + H2O [cytosol] + Maltose [extracellular space] => ADP [cytosol] + H+ [cytosol] + Maltose [cytosol] + Phosphate [cytosol] | several | 3.6.3.19 | KDJ94_RS01325 [WP_011967584_1] and KDJ94_RS04040 [WP_011968077_1] and WP_012060600.1 | -
Maltose transport via PEP:Pyr PTS | Phosphoenolpyruvate [cytosol] + Maltose [extracellular space] => Maltose 6'-phosphate [cytosol] + Pyruvate [cytosol] | several | - | ptsP [WP_011967548_1] and KDJ94_RS06520 [WP_011968555_1] and KDJ94_RS24585 [WP_012060859_1] | -
Maltotriose transport via ABC system | ATP [cytosol] + H2O [cytosol] + Maltotriose [extracellular space] => ADP [cytosol] + H+ [cytosol] + Maltotriose [cytosol] + Phosphate [cytosol] | several | 3.6.3 | - | -
D-mannose transport via PEP:Pyr PTS | Phosphoenolpyruvate [cytosol] + D-Mannose [extracellular space] => D-Mannose 6-phosphate [cytosol] + Pyruvate [cytosol] | several | - | KDJ94_RS03235 [WP_011967922_1] | -
L-methionine transport via ABC system | ATP [cytosol] + H2O [cytosol] + L-Methionine [extracellular space] => ADP [cytosol] + H+ [cytosol] + L-Methionine [cytosol] + Phosphate [cytosol] | several | - | (KDJ94_RS03485 [WP_011967972_1] and KDJ94_RS03490 [WP_011967973_1] and KDJ94_RS03555 [WP_011967986_1]) or (KDJ94_RS03485 [WP_011967972_1] and KDJ94_RS03550 [WP_011967985_1] and KDJ94_RS03555 [WP_011967986_1]) | -
L methionine R oxide transport via ABC system | ATP [cytosol] + H2O [cytosol] + L methionine R oxide [extracellular space] => ADP [cytosol] + H+ [cytosol] + Phosphate [cytosol] + L methionine R oxide [cytosol] | several | - | KDJ94_RS03485 [WP_011967972_1] and KDJ94_RS03550 [WP_011967985_1] and KDJ94_RS03555 [WP_011967986_1] | -
Magnesium transport via ABC system | ATP [cytosol] + H2O [cytosol] + Magnesium [extracellular space] => ADP [cytosol] + H+ [cytosol] + Magnesium [cytosol] + Phosphate [cytosol] | several | 3.6.3.2 | KDJ94_RS00710 [WP_011967474_1] or KDJ94_RS26350 [WP_012061176_1] | -
Magnesium transport in/out via permease (no H+) | Magnesium [extracellular space] => Magnesium [cytosol] | several | - | KDJ94_RS03245 [WP_011967924_1] or KDJ94_RS10045 [WP_012058129_1] or KDJ94_RS17710 [WP_012059540_1] | -
Mannitol transport via PEP:Pyr PTS | Phosphoenolpyruvate [cytosol] + D-Mannitol [extracellular space] => D-Mannitol 1-phosphate [cytosol] + Pyruvate [cytosol] | several | - | ptsP [WP_011967548_1] and KDJ94_RS03000 [WP_011967876_1] and KDJ94_RS06520 [WP_011968555_1] | -
Manganese transport in via proton symport | H+ [extracellular space] + Mn2+ [extracellular space] => H+ [cytosol] + Mn2+ [cytosol] | several | - | KDJ94_RS08025 [WP_011968833_1] or KDJ94_RS17715 [WP_012059541_1] or KDJ94_RS21365 [WP_012060227_1] | -
Molybdate transport via ABC system | ATP [cytosol] + H2O [cytosol] + Molybdate [extracellular space] => ADP [cytosol] + H+ [cytosol] + Molybdate [cytosol] + Phosphate [cytosol] | several | 3.6.3.29 | (KDJ94_RS10450 [WP_012058196_1] and modA [WP_012058223_1] and WP_085953359.1) or (KDJ94_RS10450 [WP_012058196_1] and modA [WP_012058223_1] and KDJ94_RS10605 [WP_012058227_1] and WP_085953359.1) | -
Methanesulfonate transport via ABC system | ATP [cytosol] + H2O [cytosol] + Methanesulfonate [extracellular space] => ADP [cytosol] + H+ [cytosol] + Methanesulfonate [cytosol] + Phosphate [cytosol] | several | - | KDJ94_RS03385 [WP_011967952_1] and KDJ94_RS03395 [WP_011967954_1] and KDJ94_RS03440 [WP_011967963_1] | -
Sodium proton antiporter (H:NA is 2) | Sodium [cytosol] + 2 H+ [extracellular space] => 2 H+ [cytosol] + Sodium [extracellular space] | several | - | nhaA [WP_012059128_1] | -
O-antigen unit (O5) translocase | H+ [periplasm] + Undecaprenyl diphosphate galactose-rhamnose-mannose-abequose-acetyl [cytosol] => H+ [cytosol] + Undecaprenyl diphosphate galactose-rhamnose-mannose-abequose-acetyl [periplasm] | several | - | - | -
O-antigen unit (O5) translocase | Undecaprenyl diphosphate galactose-rhamnose-mannose-abequose-acetyl [periplasm] => Undecaprenyl diphosphate galactose-rhamnose-mannose-abequose-acetyl [extracellular space] | several | - | - | -
Octadecanoate transport via proton symport | H+ [periplasm] + Octadecanoate (n-C18:0) [periplasm] => H+ [cytosol] + Octadecanoate (n-C18:0) [cytosol] | several | - | - | -
Octadecenoate transport via proton symport | H+ [periplasm] + Octadecenoate (n-C18:1) [periplasm] => H+ [cytosol] + Octadecenoate (n-C18:1) [cytosol] | several | - | - | -
Phosphate transport via ABC system | ATP [cytosol] + H2O [cytosol] + Phosphate [extracellular space] => ADP [cytosol] + H+ [cytosol] + 2 Phosphate [cytosol] | several | 3.6.3.27 | pstB [WP_011968470_1] | -
L-proline transport via ABC system | ATP [cytosol] + H2O [cytosol] + L-Proline [extracellular space] => ADP [cytosol] + H+ [cytosol] + Phosphate [cytosol] + L-Proline [cytosol] | several | - | (KDJ94_RS15145 [WP_012059071_1] and KDJ94_RS18620 [WP_012059712_1]) or (KDJ94_RS16290 [WP_012059279_1] and KDJ94_RS18625 [WP_012059713_1]) | -
Putrescine transport via ABC system | ATP [cytosol] + H2O [cytosol] + Putrescine [extracellular space] => ADP [cytosol] + H+ [cytosol] + Phosphate [cytosol] + Putrescine [cytosol] | several | 3.6.3.31 | KDJ94_RS25855 [WP_012061088_1] and KDJ94_RS25860 [WP_012061089_1] and KDJ94_RS25865 [WP_012061090_1] and KDJ94_RS25870 [WP_012061091_1] | -
D-ribose transport via ABC system | ATP [cytosol] + H2O [cytosol] + D-Ribose [extracellular space] => ADP [cytosol] + H+ [cytosol] + Phosphate [cytosol] + D-Ribose [cytosol] | several | 3.6.3.17 | yjfF [WP_012060615_1] and KDJ94_RS23350 [WP_012060616_1] and KDJ94_RS23355 [WP_012060617_1] and KDJ94_RS23360 [WP_012060618_1] | -
Riboflavin transport in via proton symport | H+ [extracellular space] + Riboflavin [extracellular space] => H+ [cytosol] + Riboflavin [cytosol] | several | - | KDJ94_RS02675 [WP_011967813_1] | -
Ferredoxin:NAD oxidoreductase ( 2 protons traslocation) | 3 H+ [cytosol] + NAD+ [cytosol] + Ferredoxin (reduced form 4:2) [cytosol] => NADH [cytosol] + 2 H+ [extracellular space] + Ferredoxin (oxidized form 4:2) [cytosol] | several | - | rsxC [WP_012058663_1] and KDJ94_RS12965 [WP_012058664_1] and KDJ94_RS12970 [WP_012058665_1] and rsxE [WP_012058666_1] and KDJ94_RS12980 [WP_012058667_1] and rnfB [WP_012058668_1] | -
Salicin transport via PEP:Pyr PTS | Phosphoenolpyruvate [cytosol] + Salicin [extracellular space] => Pyruvate [cytosol] + Salicin 6-phosphate [cytosol] | several | - | ptsP [WP_011967548_1] and KDJ94_RS06520 [WP_011968555_1] and KDJ94_RS14965 [WP_012059036_1] | -
L serine reversible transport via proton symport | H+ [extracellular space] + L-Serine [extracellular space] <=> H+ [cytosol] + L-Serine [cytosol] | several | - | KDJ94_RS20860 [WP_012060130_1] | -
Sulfate transport in via proton symport | H+ [extracellular space] + Sulfate [extracellular space] => H+ [cytosol] + Sulfate [cytosol] | several | - | KDJ94_RS03560 [WP_011967987_1] or KDJ94_RS26395 [WP_012061185_1] | -
Spermidine transport via ABC system | ATP [cytosol] + H2O [cytosol] + Spermidine [extracellular space] => ADP [cytosol] + H+ [cytosol] + Phosphate [cytosol] + Spermidine [cytosol] | several | 3.6.3.31 | KDJ94_RS25855 [WP_012061088_1] and KDJ94_RS25860 [WP_012061089_1] and KDJ94_RS25865 [WP_012061090_1] and KDJ94_RS25870 [WP_012061091_1] | -
Sulfur diffusion | Sulfur [extracellular space] <=> Sulfur [cytosol] | several | - | none (spontaneous) | -
Sucrose transport via PEP:Pyr PTS | Phosphoenolpyruvate [cytosol] + Sucrose [extracellular space] => Pyruvate [cytosol] + Sucrose 6-phosphate [cytosol] | several | - | (ptsP [WP_011967548_1] and KDJ94_RS06520 [WP_011968555_1] and KDJ94_RS10155 [WP_012058149_1]) or (ptsP [WP_011967548_1] and KDJ94_RS06520 [WP_011968555_1] and KDJ94_RS19790 [WP_012059937_1]) | -
Taurine transport via ABC system | ATP [cytosol] + H2O [cytosol] + Taurine [extracellular space] => ADP [cytosol] + H+ [cytosol] + Phosphate [cytosol] + Taurine [cytosol] | several | 3.6.3.36 | (KDJ94_RS03385 [WP_011967952_1] and KDJ94_RS03395 [WP_011967954_1] and KDJ94_RS03440 [WP_011967963_1]) or (KDJ94_RS05610 [WP_011968381_1] and KDJ94_RS05615 [WP_011968382_1] and KDJ94_RS05620 [WP_011968383_1]) or (KDJ94_RS17555 [WP_012059509_1] and KDJ94_RS17560 [WP_012059510_1] and KDJ94_RS17565 [WP_012059511_1]) | -
Thymine transport inout via proton symport | H+ [extracellular space] + Thymine [extracellular space] <=> H+ [cytosol] + Thymine [cytosol] | several | - | - | -
Trehalose transport via PEP:Pyr PTS | Phosphoenolpyruvate [cytosol] + Trehalose [extracellular space] => Pyruvate [cytosol] + Alpha,alpha'-Trehalose 6-phosphate [cytosol] | several | 2.7.1.69 | ptsP [WP_011967548_1] and KDJ94_RS06520 [WP_011968555_1] and KDJ94_RS19790 [WP_012059937_1] | -
L tryptophan reversible transport via proton symport | H+ [extracellular space] + L-Tryptophan [extracellular space] <=> H+ [cytosol] + L-Tryptophan [cytosol] | several | - | KDJ94_RS03625 [WP_011968000_1] | -
Uracil transport in via proton symport | H+ [extracellular space] + Uracil [extracellular space] => H+ [cytosol] + Uracil [cytosol] | several | - | WP_011969039.1 | -
Urate permease | H+ [extracellular space] + Urate [extracellular space] <=> H+ [cytosol] + Urate [cytosol] | several | - | - | -
L-valine transport via ABC system | ATP [cytosol] + H2O [cytosol] + L-Valine [extracellular space] => ADP [cytosol] + H+ [cytosol] + Phosphate [cytosol] + L-Valine [cytosol] | several | - | KDJ94_RS09380 [WP_011969087_1] and KDJ94_RS09385 [WP_011969088_1] and KDJ94_RS09390 [WP_011969089_1] and KDJ94_RS09395 [WP_011969090_1] and KDJ94_RS09400 [WP_011969091_1] | -
L valine reversible transport via proton symport | H+ [extracellular space] + L-Valine [extracellular space] <=> H+ [cytosol] + L-Valine [cytosol] | several | - | brnQ [WP_011968804_1] | -
Xanthine transport in via proton symport | H+ [extracellular space] + Xanthine [extracellular space] => H+ [cytosol] + Xanthine [cytosol] | several | - | KDJ94_RS10530 [WP_012058212_1] or KDJ94_RS12845 [WP_012058640_1] | -
Xylotriose ABC transport | ATP [cytosol] + H2O [cytosol] + Xylotriose [extracellular space] => ADP [cytosol] + H+ [cytosol] + Phosphate [cytosol] + Xylotriose [cytosol] | several | - | - | -
D-xylose transport via ABC system | ATP [cytosol] + H2O [cytosol] + D-Xylose [extracellular space] => ADP [cytosol] + H+ [cytosol] + Phosphate [cytosol] + D-Xylose [cytosol] | several | - | xylF [WP_012058596_1] and KDJ94_RS12620 [WP_012058597_1] and KDJ94_RS12625 [WP_012058598_1] | -
Xylobiose ABC transport | ATP [cytosol] + H2O [cytosol] + Xylobiose [extracellular space] => ADP [cytosol] + H+ [cytosol] + Phosphate [cytosol] + Xylobiose [cytosol] | several | - | - | -
D-xylose transport in via proton symport | H+ [extracellular space] + D-Xylose [extracellular space] => H+ [cytosol] + D-Xylose [cytosol] | several | - | KDJ94_RS00705 [WP_011967473_1] | -
Zinc transport via ABC system | ATP [cytosol] + H2O [cytosol] + Zinc [extracellular space] => ADP [cytosol] + H+ [cytosol] + Phosphate [cytosol] + Zinc [cytosol] | several | 3.6.3.5 | (KDJ94_RS02705 [WP_011967819_1] and KDJ94_RS22715 [WP_012060491_1] and KDJ94_RS22720 [WP_012060492_1]) or (KDJ94_RS02750 [WP_011967826_1] and KDJ94_RS22715 [WP_012060491_1] and KDJ94_RS22720 [WP_012060492_1]) or (KDJ94_RS22715 [WP_012060491_1] and KDJ94_RS22720 [WP_012060492_1] and KDJ94_RS24400 [WP_012060822_1]) | -
Nitrite transport in via proton symport, reversible | H+ [extracellular space] + Nitrite [extracellular space] <=> H+ [cytosol] + Nitrite [cytosol] | several | - | KDJ94_RS04315 [WP_011968126_1] | -
Nitrite transport out via proton antiport | Nitrite [cytosol] + H+ [extracellular space] => H+ [cytosol] + Nitrite [extracellular space] | several | - | KDJ94_RS04315 [WP_011968126_1] | -